Phenazine biosynthesis - Thermosynechococcus sp. TA-1
KEGG pathway they00405
Organism: Thermosynechococcus sp. TA-1 (Prokaryotes > Bacteria > Cyanobacteriota > Thermosynechococcus)
Genes are placed on KEGG's reference pathway by orthology. The organism may not use every step.
Only part of this genome's gene assignments is listed here.
Class: Metabolism > Biosynthesis of other secondary metabolites

Reactions
Chorismate => Anthranilate. Chorismate + L-Glutamine <=> Anthranilate + Pyruvate + L-Glutamate (R00986, EC 4.1.3.27). Catalysed by anthranilate synthase component I: trpE (JW907_09720); anthranilate synthase component II: JW907_03600.
